L-tyrosine biosynthesis III in an organism or community that the file does not name
Subsystem of C_beijerinckii_13821 (DriesClose/Validation-PaRMMoSaHN), a genome-scale metabolic model of an organism or community that the file does not name. It holds 3 reactions and 4 genes.

1. Chorismate pyruvatemutase, EC 5.4.99.5
   Chorismate -> Prephenate  (cytosol)
   Genes: EGBHEG_08280

2. L-arogenate:2-oxoglutarate aminotransferase, EC 2.6.1.78
   Oxaloacetate + Pretyrosine <-> L-Aspartate + Prephenate  (cytosol)
   Genes: EGBHEG_00200 or EGBHEG_09735 or EGBHEG_10665

3. L-arogenate:2-oxoglutarate aminotransferase, EC 2.6.1.79
   2-Oxoglutarate + Pretyrosine <-> L-Glutamate + Prephenate  (cytosol)
   Genes: EGBHEG_00200 or EGBHEG_09735 or EGBHEG_10665

Genes: EGBHEG_08280, EGBHEG_00200, EGBHEG_09735, EGBHEG_10665